Biosynthesis of various antibiotics - Bacillus amyloliquefaciens TA208
KEGG pathway baz00998
Organism: Bacillus amyloliquefaciens TA208 (Prokaryotes > Bacteria > Bacilli > Bacillus)
Derived from the reference map by orthology, which does not show that the pathway is active here.
Class: Metabolism > Biosynthesis of other secondary metabolites

## Bacilysin biosynthesis, prephenate => bacilysin (module M00787, complete in this genome)
(1) Prephenate => 3-[(4R)-4-Hydroxycyclohexa-1,5-dien-1-yl]-2-oxopropanoate. Prephenate <=> 3-[(4R)-4-Hydroxycyclohexa-1,5-dien-1-yl]-2-oxopropanoate + CO2 (R10934, EC 4.1.1.100). Catalysed by prephenate decarboxylase: bacA (BAMTA208_19100).
(2) 3-[(4R)-4-Hydroxycyclohexa-1,5-dien-1-yl]-2-oxopropanoate <=> 3-[(1E,4R)-4-Hydroxycyclohex-2-en-1-ylidene]-2-oxopropanoate (R11065, EC 5.3.3.19). Catalysed by 3-[(4R)-4-hydroxycyclohexa-1,5-dien-1-yl]-2-oxopropanoate isomerase: bacB (BAMTA208_19095).
(3) 3-[(1E,4R)-4-Hydroxycyclohex-2-en-1-ylidene]-2-oxopropanoate => (3E)-3-[(1R,5R,6S)-5-Hydroxy-7-oxabicyclo[4.1.0]heptan-2-ylidene]-2-oxopropanoate. Reaction R11066. No gene is listed for this step.
(4) (3E)-3-[(1R,5R,6S)-5-Hydroxy-7-oxabicyclo[4.1.0]heptan-2-ylidene]-2-oxopropanoate => 3-[(1R,2S,5R,6S)-5-Hydroxy-7-oxabicyclo[4.1.0]heptan-2-yl]-2-oxopropanoate. (3E)-3-[(1R,5R,6S)-5-Hydroxy-7-oxabicyclo[4.1.0]heptan-2-ylidene]-2-oxopropanoate + NADH + H+ <=> 3-[(1R,2S,5R,6S)-5-Hydroxy-7-oxabicyclo[4.1.0]heptan-2-yl]-2-oxopropanoate + NAD+ (R11067). Catalysed by bacilysin biosynthesis oxidoreductase BacG: ywfH (BAMTA208_19070).
(5) 3-[(1R,2S,5R,6S)-5-Hydroxy-7-oxabicyclo[4.1.0]heptan-2-yl]-2-oxopropanoate => L-Dihydroanticapsin. 3-[(1R,2S,5R,6S)-5-Hydroxy-7-oxabicyclo[4.1.0]heptan-2-yl]-2-oxopropanoate + L-Phenylalanine <=> L-Dihydroanticapsin + Phenylpyruvate (R11068). Catalysed by bacilysin biosynthesis transaminase BacF: bacF (BAMTA208_19075).
(6) L-Dihydroanticapsin => L-Anticapsin. L-Dihydroanticapsin + NAD+ <=> L-Anticapsin + NADH + H+ (R10917, EC 1.1.1.385). Catalysed by dihydroanticapsin dehydrogenase: bacC (BAMTA208_19090).
(7) L-Anticapsin => Bacilysin. L-Anticapsin + L-Alanine + ATP <=> Bacilysin + Orthophosphate + ADP (R11064, EC 6.3.2.49). Catalysed by L-alanine-L-anticapsin ligase: bacD (BAMTA208_19085).

## Further reactions
Anthraniloyl-CoA => 2-Methylquinolin-4-ol. Anthraniloyl-CoA + 2 Malonyl-CoA <=> 2-Methylquinolin-4-ol + 3 CO2 + 3 CoA (R12049, EC 2.3.1.-). Catalysed by acyl carrier protein: acpA (BAMTA208_09185).

## Modules complete in this genome
Bacilysin biosynthesis, prephenate => bacilysin (M00787)
